Eicosanoid metabolism in Homo sapiens
Subsystem of blankName (saracardoso/Metabolic_Models), a genome-scale metabolic model of Homo sapiens. It holds 30 reactions and 32 genes.

1. MAR08545, EC 1.13.11.-
   arachidonate + O2 -> 12(R)-HPETE  (cytosol)
   Genes: ALOX12B

2. MAR08546
   (13E)-11alpha-hydroxy-9,15-dioxoprost-13-enoate + H+ + NADPH <-> NADP+ + prostaglandin E1  (cytosol)
   Genes: DHRS4 or CBR1 or CBR3

3. MAR08547
   H2O + leukotriene C4 <-> glycine + leukotriene F4  (cytosol)

4. MAR08552
   H2O + LTD4 <-> glycine + leukotriene E4  (cytosol)

5. MAR08549
   H2O + leukotriene F4 -> glutamate + leukotriene E4  (cytosol) Closed in the default model.

6. MAR08550, EC 4.4.1.20
   GSH + leukotriene A4 -> leukotriene C4  (endoplasmic reticulum)
   Genes: LTC4S Closed in the default model.

7. MAR08548, EC 2.3.2.2
   H2O + leukotriene C4 -> glutamate + LTD4  (endoplasmic reticulum)
   Genes: GGT5 or GGT1 or GGTLC2 or GGT7 or GGT2P or GGTLC1 or GGT6 Closed in the default model.

8. MAR08554, EC 1.14.14.1
   arachidonate + H+ + NADPH + O2 -> 12-hydroxy-arachidonate + H2O + NADP+  (endoplasmic reticulum)
   Genes: CYP2F1

9. MAR08555, EC 1.14.14.1
   arachidonate + H+ + NADPH + O2 -> 18-hydroxy-arachidonate + H2O + NADP+  (endoplasmic reticulum)
   Genes: CYP4F8

10. MAR08556, EC 1.14.14.1
   arachidonate + H+ + NADPH + O2 -> 10-HETE + H2O + NADP+  (endoplasmic reticulum)
   Genes: CYP4F12

11. MAR08557, EC 1.14.99.1
   arachidonate + H+ + NADPH + 2 O2 -> H2O + NADP+ + prostaglandin H2  (cytosol)
   Genes: PTGS2 or PTGS1 Closed in the default model.

12. MAR08558, EC 1.14.99.1
   arachidonate + H+ + NADPH + 2 O2 -> H2O + NADP+ + prostaglandin H2  (endoplasmic reticulum)
   Genes: PTGS2 or PTGS1 Closed in the default model.

13. MAR08559, EC 5.3.99.2
   prostaglandin D2 -> prostaglandin H2  (endoplasmic reticulum)
   Genes: PTGDS or HPGDS Closed in the default model.

14. MAR08560, EC 5.3.99.3
   prostaglandin E2 -> prostaglandin H2  (endoplasmic reticulum)
   Genes: PTGES3 or PTGES2 or PTGES Closed in the default model.

15. MAR08561
   20-OH-LTB4 + O2 -> 20-COOH-LTB4 + H+ + H2O  (endoplasmic reticulum) Closed in the default model.

16. Cytochrome P450 Leukotriene B4 (MAR01575)
   20-OH-LTB4 + NADPH + 1.5 O2 -> 20-COOH-LTB4 + 2 H2O + NADP+  (endoplasmic reticulum)
   Evidence: PMID 11160764, 2172735, 3001504 Closed in the default model.

17. RE2078M (MAR03016)
   prostaglandin E2 -> H2O + prostaglandin A2  (mitochondria)
   Evidence: PMID 10200320, 234423 Closed in the default model.

18. Long-Chain-Fatty-Acid- Coenzyme A Ligase (MAR03801), EC 6.2.1.3
   6,7-dihydro-5-oxo-12-epi-LTB4 + ATP + CoA <-> 5-oxo-12(R)-hydroxy-eicosa-(8E,10E,14Z)-trienoyl-CoA + AMP + PPi  (mitochondria)
   Genes: ACSL4 or ACSL3 or ACSL1 or ACSL6 or ACSL5
   Evidence: PMID 9784915

19. Long-Chain-Fatty-Acid- Coenzyme A Ligase (MAR03803), EC 6.2.1.3
   6,7-dihydro-5-oxo-12-epi-LTB4 + ATP + CoA <-> 5-oxo-12(R)-hydroxy-eicosa-(8E,10E,14Z)-trienoyl-CoA + AMP + PPi  (endoplasmic reticulum)
   Genes: ACSL4 or ACSL3 or SLC27A2 or ACSL1 or ACSL6 or ACSL5
   Evidence: PMID 9784915

20. Long-Chain-Fatty-Acid- Coenzyme A Ligase (MAR03805), EC 6.2.1.3
   6,7-dihydro-5-oxo-12-epi-LTB4 + ATP + CoA <-> 5-oxo-12(R)-hydroxy-eicosa-(8E,10E,14Z)-trienoyl-CoA + AMP + PPi  (peroxisome)
   Genes: ACSL4 or ACSL3 or SLC27A2 or ACSL1 or ACSL6 or ACSL5
   Evidence: PMID 9784915

21. RE3421R (MAR03836)
   prostaglandin J2 -> delta-12-prostaglandin J2  (endoplasmic reticulum)
   Evidence: PMID 11786541, 8521498 Closed in the default model.

22. Leukotriene-B4 20-Monooxygenase (MAR03840), EC 1.14.13.30
   10,11-dihydro-12-epi-LTB4 + H+ + NADPH + O2 -> 20-OH-10,11-dihydro-LTB4 + H2O + NADP+  (cytosol)
   Evidence: PMID 8244977, 9862787 Closed in the default model.

23. Leukotriene-B4 20-Monooxygenase (MAR03842), EC 1.14.13.30
   H+ + NADPH + O2 + 10,11-dihydro-12-epi-LTB4 -> 20-OH-10,11-dihydro-LTB4 + H2O + NADP+  (endoplasmic reticulum)
   Genes: CYP4F22 or CYP4F2 or CYP4F3
   Evidence: PMID 8244977, 9862787 Closed in the default model.

24. Long-Chain-Fatty-Acid- Coenzyme A Ligase (MAR03846), EC 6.2.1.3
   10,11-dihydro-12-epi-LTB4 + ATP + CoA <-> 10,11-dihydro-LTB4-CoA + AMP + PPi  (mitochondria)
   Genes: ACSL4 or ACSL3 or ACSL1 or ACSL6 or ACSL5
   Evidence: PMID 9784915

25. Long-Chain-Fatty-Acid- Coenzyme A Ligase (MAR03872), EC 6.2.1.3
   ATP + CoA + 10,11-dihydro-12-epi-LTB4 -> 10,11-dihydro-LTB4-CoA + AMP + PPi  (endoplasmic reticulum)
   Genes: ACSL4 or ACSL3 or SLC27A2 or ACSL1 or ACSL6 or ACSL5
   Evidence: PMID 9784915 Closed in the default model.

26. Long-Chain-Fatty-Acid- Coenzyme A Ligase (MAR03874), EC 6.2.1.3
   10,11-dihydro-12-epi-LTB4 + ATP + CoA <-> 10,11-dihydro-LTB4-CoA + AMP + PPi  (peroxisome)
   Genes: ACSL4 or ACSL3 or SLC27A2 or ACSL1 or ACSL6 or ACSL5
   Evidence: PMID 9784915

27. RE3452C (MAR03880)
   3 arachidonate + 5 H+ + 5 O2- -> 3 12-peroxy-(5Z,8Z,10E,14Z)-eicosatetraenoate + 4 H2O  (cytosol)
   Evidence: PMID 2123555

28. RE3490C (MAR03898), EC 3.1.2.2
   15(S)-HPETE <-> 15(S)-HEPE + H2O  (cytosol)
   Evidence: PMID 11034610

29. Formation of 15-Keto-Prostaglandin F2A (MAR09934), EC 1.1.1.141, 1.1.1.196
   NAD+ + prostaglandin F2alpha <-> H+ + NADH + 15-Keto-Prostaglandin F2A  (cytosol)
   Genes: HPGD
   Evidence: PMID 21962087

30. Formation of Thromboxane B2 (MAR10406)
   H2O + thromboxane A2 <-> thromboxane B2  (cytosol)
   Evidence: PMID 21962087